chitin degradation III (Serratia) in Prevotella sp.
Subsystem of Prevotella_sp._TF2-5_[PrespTF25_FD]-draft (thh32/MiMiC2), a genome-scale metabolic model of Prevotella sp.. It holds 8 reactions and 1 gene.

- H2O + Chitobiose → 2 N-Acetyl-D-glucosamine in the cytosol. chitobiose N-acetylglucosaminohydrolase (EC 3.2.1.52, 3.2.1.29, 3.2.1.30), encoded by scaffold00001_74082_72598. KEGG R00022, R06141; MetaNetX MNXR95628.
- H2O + GA2 → N-Acetyl-D-chondrosamine + LacCer in the cytosol. beta-D-Galactosyl-1,4-beta-D-glucosylceramide N-acetylhexosaminohydrolase (EC 3.2.1.52, 3.2.1.29, 3.2.1.30), encoded by scaffold00001_74082_72598. KEGG R03492, R06001; MetaNetX MNXR108207.
- H2O + Globoside → N-Acetyl-D-chondrosamine + Trihexosylceramide in the cytosol. Trihexosylceramide N-acetylhexosaminohydrolase (EC 3.2.1.52, 3.2.1.29, 3.2.1.30), encoded by scaffold00001_74082_72598. KEGG R04184, R05963; MetaNetX MNXR108717.
- H2O + GM2 → N-Acetyl-D-chondrosamine + GM3 in the cytosol. N-Acetyl-D-galactosaminyl-(N-acetylneuraminyl)-D-galactosyl-D- glucosylceramide N-acetylhexosaminohydrolase (EC 3.2.1.52, 3.2.1.29, 3.2.1.30), encoded by scaffold00001_74082_72598. KEGG R04586, R06004; MetaNetX MNXR108983.
- H2O + Chitobiose → 2 N-Acetyl-beta-D-glucosamine in the cytosol. chitobiose N-acetylglucosaminohydrolase (EC 3.2.1.52, 3.2.1.29, 3.2.1.30), encoded by scaffold00001_74082_72598.
- H2O + GA2 → LacCer + N-Acetyl-beta-D-galactosamine in the cytosol. beta-D-Galactosyl-1,4-beta-D-glucosylceramide N-acetylhexosaminohydrolase (EC 3.2.1.52, 3.2.1.29, 3.2.1.30), encoded by scaffold00001_74082_72598.
- H2O + Globoside → Trihexosylceramide + N-Acetyl-beta-D-galactosamine in the cytosol. Trihexosylceramide N-acetylhexosaminohydrolase (EC 3.2.1.52, 3.2.1.29, 3.2.1.30), encoded by scaffold00001_74082_72598.
- H2O + GM2 → GM3 + N-Acetyl-beta-D-galactosamine in the cytosol. N-Acetyl-D-galactosaminyl-(N-acetylneuraminyl)-D-galactosyl-D- glucosylceramide N-acetylhexosaminohydrolase (EC 3.2.1.52, 3.2.1.29, 3.2.1.30), encoded by scaffold00001_74082_72598.